One subsystem of FNEF8-bin_6_1_model_KBase_model (celawson87/reverseEcology), a genome-scale metabolic model of an organism or community that the file does not name: 9 reactions and 9 genes.
The model file names no subsystems; reactions are grouped by the subsystem or pathway that their identifiers have in BiGG, VMH, KEGG or MetaCyc, so a group may be only a fragment of its pathway.

1. L-Tyrosine:2-oxoglutarate aminotransferase, EC 2.6.1.1, 2.6.1.5, 2.6.1.57
   2-Oxoglutarate + L-Tyrosine <=> L-Glutamate + p-hydroxyphenylpyruvate  (cytosol_0)
   Genes: (FNEF8-bin_6.genome.CDS.2702) and (FNEF8-bin_6.genome.CDS.3152)

2. chorismate pyruvate-lyase (4-hydroxybenzoate-forming), EC 4.1.3.40
   Chorismate => Pyruvate + 4-Hydroxybenzoate  (cytosol_0)
   Genes: FNEF8-bin_6.genome.CDS.1645

3. solanesyl-diphosphate:4-hydroxybenzoate nonaprenyltransferase, EC 2.5.1.39
   4-Hydroxybenzoate + Solanesyl diphosphate <=> PPi + H+ + Nonaprenyl-4-hydroxybenzoate  (cytosol_0)
   Genes: FNEF8-bin_6.genome.CDS.3373

4. all trans octaprenyl diphosphate 4 hydroxybenzoate 3 octaprenyltransferase, EC 2.5.1.-, 2.5.1.39
   4-Hydroxybenzoate + Farnesylfarnesylgeraniol => PPi + H+ + 3-Octaprenyl-4-hydroxybenzoate  (cytosol_0)
   Genes: FNEF8-bin_6.genome.CDS.3373

5. 2 Octaprenyl 3 methyl 6 methoxy 1 4 benzoquinone NADPH2 oxygen oxidoreductase, EC 1.14.13.-
   NADPH + O2 + H+ + 2-Octaprenyl-3-methyl-6-methoxy-1,4-benzoquinone => H2O + NADP + 2-Octaprenyl-3-methyl-5-hydroxy-6-methoxy-1,4-benzoquinone  (cytosol_0)
   Genes: FNEF8-bin_6.genome.CDS.2629

6. 3-demethylubiquinone-9 3-o-methyltransferase, EC 2.1.1.64
   S-Adenosyl-L-methionine + 2-Octaprenyl-3-methyl-5-hydroxy-6-methoxy-1,4-benzoquinone <=> S-Adenosyl-homocysteine + H+ + Ubiquinone-8  (cytosol_0)
   Genes: FNEF8-bin_6.genome.CDS.3157

7. S adenosyl L methionine 3 all trans octaprenylbenzene 1 2 diol 2 O methyltransferase, EC 2.1.1.222
   S-Adenosyl-L-methionine + 2-Octaprenyl-6-hydroxyphenol <=> S-Adenosyl-homocysteine + H+ + 2-Octaprenyl-6-methoxyphenol  (cytosol_0)
   Genes: FNEF8-bin_6.genome.CDS.3157

8. 4 2 carboxyphenyl 4 oxobutanoyl CoA dehydratase cyclizing, EC 4.1.3.36
   H+ + Succinylbenzoyl-CoA => H2O + 1,4-Dihydroxy-2-naphthoyl-CoA  (cytosol_0)
   Genes: FNEF8-bin_6.genome.CDS.4513 or FNEF8-bin_6.genome.CDS.3685

9. rxn03394, EC 1.14.13.-
   NADPH + O2 + H+ + 2-Octaprenylphenol => H2O + NADP + 2-Octaprenyl-6-hydroxyphenol  (cytosol_0)
   Genes: FNEF8-bin_6.genome.CDS.2838

Genes: FNEF8-bin_6.genome.CDS.3157, FNEF8-bin_6.genome.CDS.3373, FNEF8-bin_6.genome.CDS.2702, FNEF8-bin_6.genome.CDS.3152, FNEF8-bin_6.genome.CDS.1645, FNEF8-bin_6.genome.CDS.2629, FNEF8-bin_6.genome.CDS.4513, FNEF8-bin_6.genome.CDS.3685, FNEF8-bin_6.genome.CDS.2838

Subsystem: Ubiquinone and other terpenoid-quinone biosynthesis